One subsystem of iCV785 (rpazuki/Organisms-Of-Interest), a genome-scale metabolic model of an organism or community that the file does not name: 3 reactions.

reaction | equation | compartment | EC | gene rule | PMID
RXN-11811 | ammonia + H2O <-> ammonium + OH- | cytosol | - | none (spontaneous) | -
RXN-11811 | ammonia + H2O <-> ammonium + OH- | mitochondrion | - | none (spontaneous) | -
RXN-11811 | ammonia + H2O <-> ammonium + OH- | extracellular space | - | none (spontaneous) | -

Subsystem: PWY-5675-1